One subsystem of Path2Models BMID000000141212, a genome-scale metabolic model of Listeria monocytogenes serotype 1/2a (strain 08-5923): 29 reactions and 40 genes.
The model assigns no subsystems; reactions are grouped by the KEGG pathway of their KEGG reaction, so a group may be only a fragment of its pathway. Arrows are two-way because the pipeline did not curate directions.

1. L-serine hydro-lyase [adding 1-C-(indol-3-yl)glycerol 3-phosphate; L-tryptophan and glyceraldehyde-3-phosphate-forming], EC 4.2.1.20
   H2O + D-glyceraldehyde 3-phosphate + L-tryptophan zwitterion ⇌ L-serine + (1S,2R)-1-C-(indol-3-yl)glycerol 3-phosphate(2-)  (intracellular)
   Genes: LM5923_1726 or LM5923_1727 or MetaCyc_GH7Z_1735_MONOMER

2. (1S,2R)-1-C-(indol-3-yl)glycerol 3-phosphate D-glyceraldehyde-3-phosphate-lyase, EC 4.1.2.8, 4.2.1.20
   indole + D-glyceraldehyde 3-phosphate ⇌ (1S,2R)-1-C-(indol-3-yl)glycerol 3-phosphate(2-)  (intracellular)
   Genes: LM5923_1726 or MetaCyc_GH7Z_1734_MONOMER or MetaCyc_GH7Z_1735_MONOMER

3. 1-(2-Carboxyphenylamino)-1-deoxy-D-ribulose-5-phosphate carboxy-lyase(cyclizing), EC 4.1.1.48
   H(+) + 1-(2-carboxylatophenylamino)-1-deoxy-D-ribulose 5-phosphate(3-) ⇌ CO(2) + H2O + (1S,2R)-1-C-(indol-3-yl)glycerol 3-phosphate(2-)  (intracellular)
   Genes: LM5923_1729 or MetaCyc_GH7Z_1737_MONOMER

4. prephenate hydro-lyase (decarboxylating; phenylpyruvate-forming), EC 1.3.1.12, 4.2.1.51, 4.2.1.91
   H(+) + prephenate ⇌ CO(2) + H2O + keto-phenylpyruvate  (intracellular)
   Genes: LM5923_1633 or MetaCyc_GH7Z_1641_MONOMER

5. L-arogenate hydro-lyase (decarboxylating; L-phenylalanine-forming), EC 4.2.1.51, 4.2.1.91
   H(+) + L-arogenate(1-) ⇌ CO(2) + H2O + L-phenylalanine  (intracellular)
   Genes: LM5923_1633

6. Prephenate:NAD+ oxidoreductase(decarboxylating), EC 1.3.1.12, 1.3.1.43, 1.3.1.52
   prephenate + NAD(+) ⇌ NADH(2-) + CO(2) + 3-(4-hydroxyphenyl)pyruvate  (intracellular)
   Genes: LM5923_2076 or MetaCyc_GH7Z_2112_MONOMER

7. L-tyrosine:2-oxoglutarate aminotransferase, EC 2.6.1.1, 2.6.1.5, 2.6.1.57, 2.6.1.9
   2-oxoglutarate + L-tyrosine zwitterion ⇌ 3-(4-hydroxyphenyl)pyruvate + L-glutamate  (intracellular)
   Genes: LM5923_2049 or LM5923_2077

8. Prephenate:NADP+ oxidoreductase(decarboxylating), EC 1.3.1.13, 1.3.1.43
   CO(2) + 3-(4-hydroxyphenyl)pyruvate + NADPH ⇌ NADP(+) + prephenate  (intracellular)
   Genes: LM5923_2076 or MetaCyc_GH7Z_2112_MONOMER

9. Shikimate:NADP+ 3-oxidoreductase, EC 1.1.1.25, 1.1.1.282
   H(+) + NADPH + 3-Dehydroshikimate ⇌ NADP(+) + shikimate  (intracellular)
   Genes: LM5923_0512 or LM5923_1584 or LM5923_2390 or MetaCyc_GH7Z_517_MONOMER or MetaCyc_GH7Z_2432_MONOMER

10. ATP:shikimate 3-phosphotransferase, EC 2.7.1.71
   H(+) + 3-phosphoshikimate + ADP ⇌ ATP + shikimate  (intracellular)
   Genes: LM5923_1900

11. Shikimate:pyrroloquinoline-quinone 3-oxidoreductase, EC 1.1.5.8, 1.1.99.25
   3-Dehydroshikimate + pyrroloquinoline quinol(3-) ⇌ pyrroloquinoline quinone + shikimate  (intracellular)
   Genes: LM5923_0512 or LM5923_1584 or LM5923_2390

12. shikimate:NAD+ 3-oxidoreductase, EC 1.1.1.-, 1.1.1.25, 1.1.1.282
   H(+) + NADH(2-) + 3-Dehydroshikimate ⇌ shikimate + NAD(+)  (intracellular)
   Genes: LM5923_0512 or LM5923_1584 or LM5923_2390

13. L-phenylalanine:NAD+ oxidoreductase (deaminating), EC 1.4.1.20, 1.4.1.9
   H2O + NAD(+) + L-phenylalanine ⇌ H(+) + NADH(2-) + NH4(+) + keto-phenylpyruvate  (intracellular)
   Genes: LM5923_2049 or LM5923_2077

14. chorismate pyruvate-lyase (amino-accepting; anthranilate-forming), EC 4.1.3.27
   H(+) + anthranilate + H2O + pyruvate ⇌ NH4(+) + chorismate(2-)  (intracellular)
   Genes: LM5923_0110 or LM5923_1731 or LM5923_1732

15. 5-O-(1-Carboxyvinyl)-3-phosphoshikimate phosphate-lyase (chorismate-forming), EC 4.2.3.5
   chorismate(2-) + phosphate ⇌ 5-O-(1-carboxylatovinyl)-3-phosphonatoshikimate  (intracellular)
   Genes: LM5923_2080 or MetaCyc_GH7Z_2116_MONOMER

16. Phosphoenolpyruvate:3-phosphoshikimate 5-O-(1-carboxyvinyl)-transferase, EC 2.5.1.19
   3-phosphoshikimate + phosphoenolpyruvate ⇌ 5-O-(1-carboxylatovinyl)-3-phosphonatoshikimate + phosphate  (intracellular)
   Genes: LM5923_2075 or MetaCyc_GH7Z_2111_MONOMER

17. Chorismate pyruvate-lyase (amino-accepting), EC 4.1.3.27
   H(+) + anthranilate + pyruvate + L-glutamate ⇌ chorismate(2-) + L-glutamine zwitterion  (intracellular)
   Genes: LM5923_0110 or LM5923_1731 or LM5923_1732 or MetaCyc_GH7Z_1740_MONOMER

18. Chorismate pyruvatemutase, EC 5.4.99.5
   chorismate(2-) ⇌ prephenate  (intracellular)
   Genes: LM5923_1699 or LM5923_2078 or MetaCyc_GH7Z_1707_MONOMER

19. L-Phenylalanine:oxygen oxidoreductase (deaminating), EC 1.4.3.2
   H2O + dioxygen + L-phenylalanine ⇌ NH4(+) + keto-phenylpyruvate + hydrogen peroxide  (intracellular)
   Genes: LM5923_2049 or LM5923_2077

20. L-Tyrosine:oxygen oxidoreductase (deaminating), EC 1.4.3.2
   H(+) + H2O + dioxygen + L-tyrosine zwitterion ⇌ H(+) + NH4(+) + 3-(4-hydroxyphenyl)pyruvate + hydrogen peroxide  (intracellular)
   Genes: LM5923_2049 or LM5923_2077

21. L-tyrosine:pyruvate aminotransferase, EC 2.6.1.58
   pyruvate + L-tyrosine zwitterion ⇌ 3-(4-hydroxyphenyl)pyruvate + L-alanine zwitterion  (intracellular)
   Genes: LM5923_2049 or LM5923_2077

22. L-phenylalanine:pyruvate aminotransferase, EC 2.6.1.58
   pyruvate + L-phenylalanine ⇌ keto-phenylpyruvate + L-alanine zwitterion  (intracellular)
   Genes: LM5923_2049 or LM5923_2077

23. L-Phenylalanine:2-oxoglutarate aminotransferase, EC 2.6.1.1, 2.6.1.24, 2.6.1.42, 2.6.1.5, 2.6.1.57, 2.6.1.58, 2.6.1.60, 2.6.1.7, 2.6.1.9
   2-oxoglutarate + L-phenylalanine ⇌ keto-phenylpyruvate + L-glutamate  (intracellular)
   Genes: LM5923_2077 or LM5923_2049 or MetaCyc_GH7Z_2085_MONOMER or MetaCyc_GH7Z_2448_MONOMER

24. L-serine hydro-lyase (adding indole; L-tryptophan-forming), EC 4.2.1.122, 4.2.1.20
   H2O + L-tryptophan zwitterion ⇌ indole + L-serine  (intracellular)
   Genes: LM5923_1727 or LM5923_1726 or MetaCyc_GH7Z_1735_MONOMER

25. Phosphoenolpyruvate:D-erythrose-4-phosphate C-(1-carboxyvinyl)transferase (phosphate hydrolysing, 2-carboxy-2-oxoethyl-forming), EC 2.5.1.54, 4.1.2.15
   H2O + D-erythrose 4-phosphate(2-) + phosphoenolpyruvate ⇌ 7-phospho-2-dehydro-3-deoxy-D-arabino-heptonate + phosphate  (intracellular)
   Genes: LM5923_1699 or MetaCyc_GH7Z_1707_MONOMER

26. 2-Dehydro-3-deoxy-D-arabino-heptonate 7-phosphate phosphate-lyase (cyclyzing), EC 4.2.3.4, 4.6.1.3
   (-)-3-dehydroquinate + phosphate ⇌ 7-phospho-2-dehydro-3-deoxy-D-arabino-heptonate  (intracellular)
   Genes: LM5923_2079 or MetaCyc_GH7Z_2115_MONOMER

27. N-(5-Phospho-D-ribosyl)anthranilate:pyrophosphate phosphoribosyl-transferase, EC 2.4.2.18
   anthranilate + 5-phosphoribosyl diphosphate ⇌ diphosphate(3-) + N-(5-phosphonato-beta-D-ribosyl)anthranilate  (intracellular)
   Genes: LM5923_1730 or MetaCyc_GH7Z_1738_MONOMER or MetaCyc_GH7Z_1739_MONOMER

28. N-(5-Phospho-beta-D-ribosyl)anthranilate ketol-isomerase, EC 5.3.1.24
   N-(5-phosphonato-beta-D-ribosyl)anthranilate ⇌ 1-(2-carboxylatophenylamino)-1-deoxy-D-ribulose 5-phosphate(3-)  (intracellular)
   Genes: LM5923_1728 or MetaCyc_GH7Z_1736_MONOMER

29. 3-Dehydroquinate hydro-lyase, EC 4.2.1.10
   H2O + 3-Dehydroshikimate ⇌ (-)-3-dehydroquinate  (intracellular)
   Genes: LM5923_0513 or MetaCyc_GH7Z_518_MONOMER

Subsystem: Phenylalanine, tyrosine and tryptophan biosynthesis